# Pyruvate metabolism - Chlamydia trachomatis Ia/SotonIa3
KEGG pathway ctrj00620
Organism: Chlamydia trachomatis Ia/SotonIa3 (Prokaryotes > Bacteria > Chlamydiota > Chlamydia)
The steps and any description are KEGG's general ones. This genome's genes are matched to them by orthology.
Class: Metabolism > Carbohydrate metabolism

Pyruvate oxidation, pyruvate => acetyl-CoA (module M00307, complete in this genome):
1. Pyruvate + Thiamin diphosphate => 2-(alpha-Hydroxyethyl)thiamine diphosphate. Pyruvate + Thiamin diphosphate <=> 2-(alpha-Hydroxyethyl)thiamine diphosphate + CO2 (R00014, EC 1.2.4.1). Catalysed by pyruvate dehydrogenase E1 component subunit alpha: SOTONIA3_00256; pyruvate dehydrogenase E1 component subunit beta: SOTONIA3_00257.
2. 2-(alpha-Hydroxyethyl)thiamine diphosphate + Enzyme N6-(lipoyl)lysine <=> [Dihydrolipoyllysine-residue acetyltransferase] S-acetyldihydrolipoyllysine + Thiamin diphosphate (R03270, EC 1.2.4.1). Catalysed by pyruvate dehydrogenase E1 component subunit alpha: SOTONIA3_00256; pyruvate dehydrogenase E1 component subunit beta: SOTONIA3_00257.
3. [Dihydrolipoyllysine-residue acetyltransferase] S-acetyldihydrolipoyllysine <=> Acetyl-CoA + Enzyme N6-(dihydrolipoyl)lysine. Acetyl-CoA + Enzyme N6-(dihydrolipoyl)lysine <=> CoA + [Dihydrolipoyllysine-residue acetyltransferase] S-acetyldihydrolipoyllysine (R02569, EC 2.3.1.12). Catalysed by pyruvate dehydrogenase E2 component (dihydrolipoyllysine-residue acetyltransferase): SOTONIA3_00258.
  Alternative to steps 1-3: Pyruvate => Acetyl-CoA. Pyruvate + CoA + NAD+ <=> Acetyl-CoA + CO2 + NADH + H+ (R00209, EC 1.2.1.104). Catalysed by pyruvate dehydrogenase E1 component subunit alpha: SOTONIA3_00256; pyruvate dehydrogenase E1 component subunit beta: SOTONIA3_00257; dihydrolipoyl dehydrogenase: SOTONIA3_00593; pyruvate dehydrogenase E2 component (dihydrolipoyllysine-residue acetyltransferase): SOTONIA3_00258.
4. Enzyme N6-(dihydrolipoyl)lysine <=> Enzyme N6-(lipoyl)lysine. Enzyme N6-(dihydrolipoyl)lysine + NAD+ <=> Enzyme N6-(lipoyl)lysine + NADH + H+ (R07618, EC 1.8.1.4). Catalysed by dihydrolipoyl dehydrogenase: SOTONIA3_00593.

Further reactions:
  Oxaloacetate <=> (S)-Malate. (S)-Malate + NAD+ <=> Oxaloacetate + NADH + H+ (R00342, EC 1.1.1.37). Catalysed by malate dehydrogenase: SOTONIA3_00396.
  Phosphoenolpyruvate => Pyruvate. ATP + Pyruvate <=> ADP + Phosphoenolpyruvate (R00200, EC 2.7.1.40). Catalysed by pyruvate kinase: SOTONIA3_00349.
  Acetyl-CoA => Malonyl-CoA. ATP + Acetyl-CoA + HCO3- <=> ADP + Orthophosphate + Malonyl-CoA (R00742, EC 6.4.1.2). Catalysed by acetyl-CoA carboxylase, biotin carboxylase subunit: SOTONIA3_00126; acetyl-CoA carboxylase carboxyl transferase subunit alpha: SOTONIA3_00276; acetyl-CoA carboxylase carboxyl transferase subunit beta: SOTONIA3_00304; acetyl-CoA carboxylase biotin carboxyl carrier protein: SOTONIA3_00125.
  Phosphoenolpyruvate => Pyruvate. Nucleoside triphosphate + Pyruvate <=> NDP + Phosphoenolpyruvate (R02320, EC 2.7.1.40). Catalysed by pyruvate kinase: SOTONIA3_00349.
  Oxaloacetate <=> Phosphoenolpyruvate. GTP + Oxaloacetate <=> GDP + Phosphoenolpyruvate + CO2 (R00431, EC 4.1.1.32). Catalysed by phosphoenolpyruvate carboxykinase (GTP): SOTONIA3_00758.
  Oxaloacetate <=> Phosphoenolpyruvate. ITP + Oxaloacetate <=> IDP + Phosphoenolpyruvate + CO2 (R00726, EC 4.1.1.32). Catalysed by phosphoenolpyruvate carboxykinase (GTP): SOTONIA3_00758.
  (S)-Malate <=> Fumarate. (S)-Malate <=> Fumarate + H2O (R01082, EC 4.2.1.2). Catalysed by fumarate hydratase, class II: SOTONIA3_00916.

Modules complete in this genome:
  Pyruvate oxidation, pyruvate => acetyl-CoA (M00307)
